One subsystem of KBase model GCF_000009985.1, a genome-scale metabolic model of Paramagnetospirillum magneticum AMB-1: 6 reactions and 9 genes.
The model file names no subsystems; reactions are grouped by the subsystem or pathway that their identifiers have in BiGG, VMH, KEGG or MetaCyc, so a group may be only a fragment of its pathway.

1. gamma-L-Glutamyl-L-cysteine:glycine ligase (ADP-forming), EC 6.3.2.3
   ATP + Glycine + gamma-Glutamylcysteine => ADP + Phosphate + GSH + H+  (cytosol)
   Genes: AMB_RS22800

2. Glutathione:hydrogen-peroxide oxidoreductase, EC 1.11.1.9
   H2O2 + 2 GSH => 2 H2O + Oxidized glutathione  (cytosol)
   Genes: AMB_RS18360

3. glutathione:NADP+ oxidoreductase, EC 1.6.4.2, 1.8.1.7
   NADP + 2 GSH <=> NADPH + H+ + Oxidized glutathione  (cytosol)
   Genes: AMB_RS08430

4. glutathione gamma-glutamylaminopeptidase, EC 2.3.2.2, 3.4.19.13
   H2O + GSH <=> L-Glutamate + Cys-Gly  (cytosol)
   Genes: AMB_RS07035 and AMB_RS21795

5. L-Glutamate:L-cysteine gamma-ligase (ADP-forming), EC 6.3.2.2
   ATP + L-Glutamate + L-Cysteine => ADP + Phosphate + H+ + gamma-Glutamylcysteine  (cytosol)
   Genes: AMB_RS20355

6. L-cysteinylglycine dipeptidase, EC 3.4.11.1, 3.4.11.2, 3.4.11.23
   H2O + Cys-Gly <=> Glycine + L-Cysteine  (cytosol)
   Genes: AMB_RS08090 or AMB_RS18600 or AMB_RS20765

Genes: AMB_RS22800, AMB_RS20355, AMB_RS08090, AMB_RS18600, AMB_RS20765, AMB_RS18360, AMB_RS07035, AMB_RS21795, AMB_RS08430

Subsystem: Glutathione metabolism